Organism: Bos taurus
Category: Metabolite Pathway / Metabolic
Propagated by homology from SMP0018516

Description
A triglyceride (TG, triacylglycerol, TAG, or triacylglyceride) is an ester derived from glycerol and three fatty acids. Triglycerides are the main constituents of body fat in humans and other animals, as well as vegetable fat. They are also present in the blood to enable the bidirectional transference of adipose fat and blood glucose from the liver, and are a major component of human skin oils. (Wikipedia) De novo biosynthesis of triglycerides is also known as the phosphatidic acid pathway, and it is mainly associated with the liver and adipose tissue. All membrane-localized enzymes are coloured dark green in the image. First, dihydroxyacetone phosphate (or glycerone phosphate) from glycolysis is used by the cytosolic enzyme glycerol-3-phosphate dehydrogenase [NAD(+)] to synthesize sn-glycerol 3-phosphate. Second, the mitochondrial outer membrane enzyme glycerol-3-phosphate acyltransferase esterifies an acyl-group to the sn-1 position of sn-glycerol 3-phosphate to form 1-acyl-sn-glycerol 3-phosphate (lysophosphatidic acid or LPA). The next three steps are localized to the endoplasmic reticulum membrane. The enzyme 1-acyl-sn-glycerol-3-phosphate acyltransferase converts LPA into phosphatidic acid (1,2-diacyl-sn-glycerol 3-phosphate) by esterifying an acyl-group to the sn-2 position of the glycerol backbone. Next, magnesium-dependent phosphatidate phosphatase catalyzes the conversion of phosphatidic acid into diacylglycerol. Last, the enzyme diacylglycerol O-acyltransferase synthesizes triacylglycerol from diacylglycerol and a fatty acyl-CoA.

Proteins
Glycerol-3-phosphate dehydrogenase [NAD(+)], cytoplasmic (GPD1, Q5EA88)

Metabolites
Coenzyme A; DG(18:0/20:3(5Z,8Z,11Z)/0:0); Dihydroxyacetone phosphate; Glycerol 3-phosphate; Gondoyl-CoA; Hydrogen Ion; LysoPA(18:0/0:0); Meadoyl-CoA; NAD; NADH; PA(18:0/20:3(5Z,8Z,11Z)); Phosphate; Stearoyl-CoA; TG(18:0/20:3(5Z,8Z,11Z)/20:1(11Z)); Water

Reactions among these elements
1. Dihydroxyacetone phosphate + NADH => Glycerol 3-phosphate + NAD; catalysed by Glycerol-3-phosphate dehydrogenase [NAD(+)], cytoplasmic (GPD1)
2. Stearoyl-CoA + Glycerol 3-phosphate => Coenzyme A + LysoPA(18:0/0:0); catalysed by Glycerol-3-phosphate acyltransferase (GNPAT), glycerol-3-phosphate acyltransferase
3. LysoPA(18:0/0:0) + Meadoyl-CoA => Coenzyme A + PA(18:0/20:3(5Z,8Z,11Z)); catalysed by 1-Acyl-sn-glycerol-3-phosphate acyltransferase (AGPAT1)
4. PA(18:0/20:3(5Z,8Z,11Z)) + Water => DG(18:0/20:3(5Z,8Z,11Z)/0:0) + Phosphate; catalysed by Phosphatidate phosphatase
5. DG(18:0/20:3(5Z,8Z,11Z)/0:0) + Gondoyl-CoA => TG(18:0/20:3(5Z,8Z,11Z)/20:1(11Z)) + Coenzyme A; catalysed by Diacylglycerol O-acyltransferase

References
PMID 16305752, PMID 16276094, PMID 11860120, PMID 19393038, PMID 11827942, PMID 12077321

Pathway: De Novo Triacylglycerol Biosynthesis TG(18:0/20:3(5Z,8Z,11Z)/20:1(11Z)) (SMP0152344)